Pathway: Base excision repair - Xenorhabdus bovienii SS-2004
KEGG pathway xbo03410
Organism: Xenorhabdus bovienii SS-2004 (Prokaryotes > Bacteria > Enterobacteria > Xenorhabdus)
The steps and any description are KEGG's general ones. This genome's genes are matched to them by orthology.
Class: Genetic Information Processing > Replication and repair

[Genes]
* nth (XBJ1_2303): endonuclease III; DNA glycosylase/apyrimidinic (AP) lyase, acts on 5-formyluracil and 5-hydroxymethyluracil [K10773; EC 3.2.2.-, 4.2.99.18]
* ung (XBJ1_3158): uracil-DNA-glycosylase [K03648; EC 3.2.2.27]
* mutY (XBJ1_3352): adenine DNA glycosylase [K03575; EC 3.2.2.31]
* mutM (XBJ1_4352): formamidopyrimidine DNA glycosylase, also acts on 5-formyluracil and 5-hydroxymethyluracil [K10563; EC 3.2.2.23, 4.2.99.18]
* XBJ1_3045: putative DNA-3-methyladenine glycosylase II [K01247; EC 3.2.2.21]
* tag (XBJ1_0242): 3-methyl-adenine DNA glycosylase I, constitutive [K01246; EC 3.2.2.20]
* xthA (XBJ1_2442): exonuclease III [K01142; EC 3.1.11.2]
* nfo (XBJ1_2883): endonuclease IV, with intrinsic 3'-5' exonuclease activity [K01151; EC 3.1.21.2]
* polA (XBJ1_4096): multifunctional DNA polymerase I: 5'->3' exonuclease (N-terminal); 3'->5' polymerase; 3'->5' exonuclease (C-terminal) [K02335; EC 2.7.7.7]
* recJ (XBJ1_3423): ssDNA exonuclease, 5'--> 3'-specific, Mg-dependent [K07462; EC 3.1.-.-]
* XBJ1_0236: DNA ligase (modular protein) [K01972; EC 6.5.1.2]
* ligA (XBJ1_3119): DNA ligase [K01972; EC 6.5.1.2]
